Peptidoglycan biosynthesis in Gardnerella vaginalis
Subsystem of 2702.461 (emmamglass/bacterialvaginosis_interactions), a genome-scale metabolic model of Gardnerella vaginalis. It holds 8 reactions and 6 genes.
The model file names no subsystems; reactions are grouped by the subsystem or pathway that their identifiers have in BiGG, VMH, KEGG or MetaCyc, so a group may be only a fragment of its pathway.
The model names genes by KEGG entries, such as slac:SKTS_14590. These are probably homologs, not this organism's own genes.

- UDP-N-acetylmuramoyl-L-alanyl-D-glutamyl-L-lysine + ATP + Ala-Ala ⇌ UDP-N-acetylmuramoyl-L-alanyl-D-glutamyl-L-lysyl-D-alanyl-D-alanine + ADP + Phosphate + H+ in the cytosol. Udp-N-Acetylmuramoyl-L-Alanyl-D-Glutamyl-L-Lysine:Alanyl-D-Alanine Ligase (Adp-Forming) (EC 6.3.2.10), encoded by slac:SKTS_14590 or gva:HMPREF0424_1105.
- Bactoprenyl diphosphate + H2O → Phosphate + 2 H+ + Undecaprenylphosphate in the cytosol. Undecaprenyl-diphosphate phosphohydrolase (EC 3.6.1.27), encoded by slu:KE3_1649.
- Undecaprenylphosphate + UDPMurAc(oyl-L-Ala-D-gamma-Glu-L-Lys-D-Ala-D-Ala) ⇌ MurAc(oyl-L-Ala-D-gamma-Glu-L-Lys-D-Ala-D-Ala)-diphospho- undecaprenol + UMP in the cytosol. Udpmurac(Oyl-L-Ala-D-Gamma-Glu-L-Lys-D-Ala-D-Ala):Undecaprenyl-Phosphate Phospho-N-Acetylmuramoyl-Pentapeptide-Transferase (EC 2.7.8.13), encoded by gva:HMPREF0424_1104.
- Undecaprenylphosphate + UDP-N-acetylmuramoyl-L-alanyl-D-glutamyl-6-carboxy-L-lysyl-D-alanyl- D-alanine ⇌ UMP + Undecaprenyl-diphospho-N-acetylmuramoyl-L-alanyl-D-glutamyl-meso-2-6-diaminopimeloyl-D-alanyl-D-alanine in the cytosol. Udp-N-Acetylmuramoyl-L-Alanyl-Gamma-D-Glutamyl-Meso-2,6-Diaminopimeloyl-D-Alanyl-D-Alanine:Undecaprenyl-Phosphate Phospho-N-Acetylmuramoyl-Pentapeptide-Transferase (EC 2.7.8.13), encoded by gva:HMPREF0424_1104.
- Undecaprenyl-diphospho-N-acetylmuramoyl-L-alanyl-D-glutamyl-meso-2-6-diaminopimeloyl-D-alanyl-D-alanine + UDP-N-acetylglucosamine ⇌ Undecaprenyl-diphospho-N-acetylmuramoyl--N-acetylglucosamine-L-ala-D-glu-meso-2-6-diaminopimeloyl-D-ala-D-ala + UDP in the cytosol. Udp-N-Acetyl-D-Glucosamine:Undecaprenyl-Diphospho-N-Acetylmuramoyl-L-Alanyl-Gamma-D-Glutamyl-Meso-2,6-Diaminopimeloyl-D-Alanyl-D-Alanine 4-Beta-N-Acetylglucosaminlytransferase (EC 2.4.1.227), encoded by gva:HMPREF0424_1101 or lxy:O159_16300.
- MurAc(oyl-L-Ala-D-gamma-Glu-L-Lys-D-Ala-D-Ala)-diphospho- undecaprenol + UDP-N-acetylglucosamine ⇌ Undecaprenyl-diphospho-N-acetylmuramoyl-(N-acetylglucosamine)-L-alanyl-gamma-D-glutamyl-L-lysyl-D-alanyl-D-alanine + UDP in the cytosol. Udp-N-Acetyl-D-Glucosamine:N-Acetyl-Alpha-D-Muramyl(Oyl-L-Ala-Gamma-D-Glu-L-Lys-D-Ala-D-Ala)-Diphosphoundecaprenol 4-Beta-N-Acetylglucosaminlytransferase (EC 2.4.1.227), encoded by gva:HMPREF0424_1101 or lxy:O159_16300.
- ATP + L-Lysine + UDP-N-acetylmuramoyl-L-alanyl-D-glutamate → UDP-N-acetylmuramoyl-L-alanyl-gamma-D-glutamyl-L-lysine + ADP + Phosphate + H+ in the cytosol. UDP-N-acetylmuramoyl-L-alanyl-D-glutamate:L-lysine ligase (EC 6.3.2.7), no gene assigned.
- ATP + Ala-Ala + UDP-N-acetylmuramoyl-L-alanyl-gamma-D-glutamyl-L-lysine → UDPMurAc(oyl-L-Ala-D-gamma-Glu-L-Lys-D-Ala-D-Ala) + ADP + Phosphate + H+ in the cytosol. UDP-N-acetylmuramoyl-L-alanyl-D-glutamyl-L-lysine:alanyl-D-alanine (EC 6.3.2.10), no gene assigned.